palmitoleate biosynthesis II (plants and bacteria) in an organism or community that the file does not name
Subsystem of GCA_036503815.1 (dienerlab/2026_strain_course), a genome-scale metabolic model of an organism or community that the file does not name. It holds 5 reactions and 4 genes.

reaction | equation | compartment | EC | gene rule | PMID
rxn06556_c0: Dodecanoyl-[acyl-carrier-protein] hydrolase | H2O + Dodecanoyl-ACP => H+ + ACP + ddca | cytosol | 3.1.2.14 | AP027764_1_261 or AP027764_1_293 or AP027764_1_3309 or AP027764_1_3324 | -
rxn08433_c0: fatty-acyl-ACP hydrolase | H2O + Decanoyl-ACP => H+ + ACP + Decanoate | cytosol | 3.1.2.14 | AP027764_1_3309 | -
rxn08434_c0: fatty-acyl-ACP hydrolase | H2O + Myristoyl-ACP => H+ + ACP + Myristic acid | cytosol | 3.1.2.14 | AP027764_1_3309 | -
rxn08438_c0: fatty-acyl-ACP hydrolase | H2O + Octanoyl-ACP => H+ + ACP + octanoate | cytosol | 3.1.2.14 | AP027764_1_3309 | -
rxn09456_c0: fatty-acyl-ACP hydrolase | H2O + Octadecanoyl-ACP => H+ + ACP + ocdca | cytosol | 3.1.2.14 | AP027764_1_3309 | -

Genes: AP027764_1_261, AP027764_1_293, AP027764_1_3309, AP027764_1_3324